Cardiolipin Biosynthesis CL(18:0/22:5(7Z,10Z,13Z,16Z,19Z)/18:0/22:5(7Z,10Z,13Z,16Z,19Z)) (SMP0078534, PW079550)

Organism: Bos taurus
Category: Metabolic

Description
Cardiolipin (CL) is an important component of the inner mitochondrial membrane where it constitutes about 20% of the total lipid composition. It is essential for the optimal function of numerous enzymes that are involved in mitochondrial energy metabolism. (Wikipedia) Cardiolipin biosynthesis occurs mainly in the mitochondria, but there also exists an alternative synthesis route for CDP-diacylglycerol that takes place in the endoplasmic reticulum. This second route may supplement this pathway. All membrane-localized enzymes are coloured dark green in the image. First, dihydroxyacetone phosphate (or glycerone phosphate) from glycolysis is used by the cytosolic enzyme glycerol-3-phosphate dehydrogenase [NAD(+)] to synthesize sn-glycerol 3-phosphate. Second, the mitochondrial outer membrane enzyme glycerol-3-phosphate acyltransferase esterifies an acyl-group to the sn-1 position of sn-glycerol 3-phosphate to form 1-acyl-sn-glycerol 3-phosphate (lysophosphatidic acid or LPA). Third, the enzyme 1-acyl-sn-glycerol-3-phosphate acyltransferase converts LPA into phosphatidic acid (PA or 1,2-diacyl-sn-glycerol 3-phosphate) by esterifying an acyl-group to the sn-2 position of the glycerol backbone. PA is then transferred to the inner mitochondrial membrane to continue cardiolipin synthesis. Fourth, magnesium-dependent phosphatidate cytidylyltransferase catalyzes the conversion of PA into CDP-diacylglycerol. Fifth, CDP-diacylglycerol--glycerol-3-phosphate 3-phosphatidyltransferase synthesizes phosphatidylglycerophosphate (PGP). Sixth, phosphatidylglycerophosphatase and protein-tyrosine phosphatase dephosphorylates PGP to form phosphatidylglycerol (PG). Last, cardiolipin synthase catalyzes the synthesis of cardiolipin by transferring a phosphatidyl group from a second CDP-diacylglycerol to PG. It requires a divalent metal cation cofactor.

Proteins
Glycerol-3-phosphate dehydrogenase [NAD(+)], cytoplasmic (GPD1, Q5EA88); Phosphatidate cytidylyltransferase 2 (CDS2, A0JNC1); Dihydroxyacetone phosphate acyltransferase (GNPAT, A4IF87); CDP-diacylglycerol--glycerol-3-phosphate 3-phosphatidyltransferase, mitochondrial (PGS1, Q2KJ28); CRLS1 protein (CRLS1, A5PJS7); Protein tyrosine phosphatase, mitochondrial 1 (PTPMT1, Q2NKZ7); 1-acyl-sn-glycerol-3-phosphate acyltransferase delta (AGPAT4, Q5E9R2)

Metabolites
CDP-DG(18:0/22:5(7Z,10Z,13Z,16Z,19Z)); CL(18:0/22:5(7Z,10Z,13Z,16Z,19Z)/18:0/22:5(7Z,10Z,13Z,16Z,19Z)); Clupanodonoyl-CoA; Coenzyme A; Cytidine monophosphate; Cytidine triphosphate; Dihydroxyacetone phosphate; Glycerol 3-phosphate; Hydrogen Ion; LPA(18:0/0:0); NAD; NADH; PA(18:0/22:5(7Z,10Z,13Z,16Z,19Z)); PG(18:0/22:5(7Z,10Z,13Z,16Z,19Z)); PGP(18:0/22:5(7Z,10Z,13Z,16Z,19Z)); Phosphate; Pyrophosphate; Stearoyl-CoA; Water

Reactions
1. NADH + Dihydroxyacetone phosphate + Hydrogen Ion => NAD + Glycerol 3-phosphate; catalysed by Glycerol-3-phosphate dehydrogenase [NAD(+)], cytoplasmic (GPD1)
2. Stearoyl-CoA + Glycerol 3-phosphate => Coenzyme A + LPA(18:0/0:0); catalysed by Dihydroxyacetone phosphate acyltransferase (GNPAT)
3. Clupanodonoyl-CoA + LPA(18:0/0:0) => Coenzyme A + PA(18:0/22:5(7Z,10Z,13Z,16Z,19Z)); catalysed by 1-acyl-sn-glycerol-3-phosphate acyltransferase delta (AGPAT4)
4. Transport: PA(18:0/22:5(7Z,10Z,13Z,16Z,19Z)) [Mitochondrial Outer Membrane] => PA(18:0/22:5(7Z,10Z,13Z,16Z,19Z)) [Mitochondrial Inner Membrane]
5. PA(18:0/22:5(7Z,10Z,13Z,16Z,19Z)) + Cytidine triphosphate => CDP-DG(18:0/22:5(7Z,10Z,13Z,16Z,19Z)) + Pyrophosphate; catalysed by Phosphatidate cytidylyltransferase 2 (CDS2); EC 2.7.7.41
6. CDP-DG(18:0/22:5(7Z,10Z,13Z,16Z,19Z)) + Glycerol 3-phosphate => Cytidine monophosphate + PGP(18:0/22:5(7Z,10Z,13Z,16Z,19Z)); catalysed by CDP-diacylglycerol--glycerol-3-phosphate 3-phosphatidyltransferase, mitochondrial (PGS1); EC 2.7.8.5
7. Water + PGP(18:0/22:5(7Z,10Z,13Z,16Z,19Z)) => PG(18:0/22:5(7Z,10Z,13Z,16Z,19Z)) + Phosphate; catalysed by Protein tyrosine phosphatase, mitochondrial 1 (PTPMT1)
8. PG(18:0/22:5(7Z,10Z,13Z,16Z,19Z)) + CDP-DG(18:0/22:5(7Z,10Z,13Z,16Z,19Z)) => Cytidine monophosphate + CL(18:0/22:5(7Z,10Z,13Z,16Z,19Z)/18:0/22:5(7Z,10Z,13Z,16Z,19Z)); catalysed by CRLS1 protein (CRLS1)

Linked pathways
Glycolysis via Dihydroxyacetone phosphate